Path2Models BMID000000142744: Cysteine and methionine metabolism
Organism: Mesotoga prima MesG1.Ag.4.2
23 reactions and 18 genes.
The model assigns no subsystems; reactions are grouped by the KEGG pathway of their KEGG reaction, so a group may be only a fragment of its pathway. Arrows are two-way because the pipeline did not curate directions.

reaction | equation | compartment | EC | gene rule | PMID
MNXR861_i: ATP:L-aspartate 4-phosphotransferase | ATP + L-aspartate(1-) <=> 4-phosphonato-L-aspartic acid(2-) + ADP | intracellular | 2.7.2.4 | THEBA_RS00935 [Theba_0166] or THEBA_RS05635 [Theba_1106] | -
MNXR832_i: L-Aspartate-4-semialdehyde:NADP+ oxidoreductase (phosphorylating) | H(+) + 4-phosphonato-L-aspartic acid(2-) + NADPH <=> L-aspartate 4-semialdehyde + NADP(+) + phosphate | intracellular | 1.2.1.11 | THEBA_RS05610 [Theba_1101] | -
MNXR3044_i: L-Homoserine:NAD+ oxidoreductase | H(+) + NADH(2-) + L-aspartate 4-semialdehyde <=> L-homoserine zwitterion + NAD(+) | intracellular | 1.1.1.3 | THEBA_RS00935 [Theba_0166] | -
MNXR3045_i: L-homoserine:NADP+ oxidoreductase | H(+) + L-aspartate 4-semialdehyde + NADPH <=> L-homoserine zwitterion + NADP(+) | intracellular | 1.1.1.3 | THEBA_RS00935 [Theba_0166] | -
MNXR31849_i: 3-Mercaptolactate:NAD+ oxidoreductase | H(+) + NADH(2-) + 3-mercaptopyruvate <=> NAD(+) + 3-Mercaptolactate | intracellular | 1.1.1.27 | THEBA_RS06835 [Theba_1352] | -
MNXR3650_i: 5-Methylthio-5-deoxy-D-ribose-1-phosphate ketol-isomerase | S-methyl-5-thio-alpha-D-ribose 1-phosphate(2-) <=> S-methyl-5-thio-D-ribulose 1-phosphate(2-) | intracellular | 5.3.1.23 | mtnA [Theba_0278] | -
MNXR55735_i: Methylthioadenosine methylthioribohydrolase | adenine + 5-S-methyl-5-thio-alpha-D-ribofuranose <=> 5'-S-methyl-5'-thioadenosine + H2O | intracellular | 3.2.2.16, 3.2.2.9 | THEBA_RS05445 [Theba_1069] | -
MNXR4892_i: S-adenosylmethioninamine:putrescine 3-aminopropyltransferase | H(+) + spermidine(3+) + 5'-S-methyl-5'-thioadenosine <=> putrescine + S-adenosylmethioninaminium | intracellular | 2.5.1.16 | speE [Theba_0812] | -
MNXR4895_i: S-adenosylmethioninamine:spermidine 3-aminopropyltransferase | H(+) + 5'-S-methyl-5'-thioadenosine + spermine(4+) <=> spermidine(3+) + S-adenosylmethioninaminium | intracellular | 2.5.1.16, 2.5.1.22 | speE [Theba_0812] | -
MNXR1361_i: L-cystathionine L-homocysteine-lyase (deaminating; pyruvate-forming) | H2O + L-cystathionine dizwitterion <=> homocysteine zwitterion + NH4(+) + pyruvate | intracellular | 4.4.1.8 | THEBA_RS10160 [Theba_2029] | -
MNXR3491_i: L-methionine methanethiol-lyase (deaminating;2-oxobutanoate-forming) | H2O + L-methionine zwitterion <=> NH4(+) + 2-oxobutanoate + methanethiol | intracellular | 4.4.1.11 | THEBA_RS06450 [Theba_1276] | -
MNXR1351_i: L-Cystine L-Cysteine-lyase (deaminating) | H2O + L-cystine zwitterion <=> NH4(+) + pyruvate + 3-disulfanyl-L-alanine zwitterion | intracellular | 4.4.1.1, 4.4.1.8 | THEBA_RS10160 [Theba_2029] | -
MNXR33930_i: D-cysteine sulfide-lyase (deaminating; pyruvate-forming) | H2O + D-cysteine zwitterion <=> H(+) + NH4(+) + pyruvate + hydrogen sulfide | intracellular | 4.4.1.15 | THEBA_RS12250 [Theba_2461] | -
MNXR30965_i: O3-acetyl-L-serine:hydrogen-sulfide 2-amino-2-carboxyethyltransferase | acetate + L-cysteine zwitterion <=> O-acetyl-L-serine zwitterion + hydrogen sulfide | intracellular | 2.5.1.47, 2.5.1.49, 2.5.1.65, 4.2.99.8 | cysK [Theba_0247] | -
MNXR4808_i: acetyl-CoA:L-serine O-acetyltransferase | CoA + O-acetyl-L-serine zwitterion <=> acetyl-CoA(4-) + L-serine | intracellular | 2.3.1.30 | epsC [Theba_0248] or THEBA_RS05740 [Theba_1127] | -
MNXR4815_i: L-Serine hydro-lyase | 2-aminoacrylic acid + H2O <=> L-serine | intracellular | 4.3.1.17 | THEBA_RS01125 [Theba_0201] or sdaAB [Theba_0202] | -
MNXR32753_i: L-Cysteine hydrogen-sulfide-lyase (deaminating; pyruvate-forming) | H2O + L-cysteine zwitterion <=> H(+) + NH4(+) + pyruvate + hydrogen sulfide | intracellular | 4.1.99.1, 4.4.1.1, 4.4.1.8 | THEBA_RS10160 [Theba_2029] | -
MNXR3487_i: ATP:L-methionine S-adenosyltransferase | H2O + ATP + L-methionine zwitterion <=> diphosphate(3-) + S-adenosyl-L-methionine + phosphate | intracellular | 2.5.1.6 | metK [Theba_0825] | -
MNXR579_i: S-Adenosyl-L-homocysteine homocysteinylribohydrolase | adenine + S-(5-deoxy-D-ribos-5-yl)-L-homocysteine zwitterion <=> S-adenosyl-L-homocysteine + H2O | intracellular | 3.2.2.9 | THEBA_RS05445 [Theba_1069] | -
MNXR31786_i: L-cysteate:2-oxoglutarate aminotransferase | 2-oxoglutarate + L-cysteate(1-) <=> 3-sulfonatopyruvate(2-) + L-glutamate | intracellular | 2.6.1.1 | THEBA_RS02340 [Theba_0440] or aspC [Theba_0653] | -
MNXR54915_i: 3-sulfino-L-alanine:2-oxoglutarate aminotransferase | 2-oxoglutarate + 3-sulfino-L-alanine <=> 3-sulfinyl-pyruvate + L-glutamate | intracellular | 2.6.1.-, 2.6.1.1 | THEBA_RS02340 [Theba_0440] or aspC [Theba_0653] | -
MNXR30967_i: L-Cysteine:2-oxoglutarate aminotransferase | 2-oxoglutarate + L-cysteine zwitterion <=> 3-mercaptopyruvate + L-glutamate | intracellular | 2.6.1.1, 2.6.1.3 | THEBA_RS02340 [Theba_0440] or aspC [Theba_0653] | -
MNXR1357_i: L-cysteine:2-oxoglutarate aminotransferase | 2-oxoglutarate + L-cysteine zwitterion <=> 3-mercaptopyruvate + glutamate(1-) | intracellular | 2.6.1.1 | THEBA_RS02340 [Theba_0440] or aspC [Theba_0653] | -

Genes: THEBA_RS00935, THEBA_RS05635, THEBA_RS05610, mtnA, THEBA_RS05445, speE, THEBA_RS10160, metK, THEBA_RS06450, cysK, epsC, THEBA_RS05740, THEBA_RS01125, sdaAB, THEBA_RS02340, aspC, THEBA_RS12250, THEBA_RS06835